One subsystem of EMBL GEMs Acetanaerobacterium elongatum CGMCC 1 5012, a genome-scale metabolic model of Acetanaerobacterium elongatum CGMCC 1 5012: 10 reactions and 6 genes.
The model file names no subsystems; reactions are grouped by the subsystem or pathway that their identifiers have in BiGG, VMH, KEGG or MetaCyc, so a group may be only a fragment of its pathway.

1. L-alanine dehydrogenase, EC 1.4.1.1
   L-Alanine + H2O + NAD+ → H+ + NADH + Ammonium + Pyruvate  (cytosol)
   Genes: WP_092639519.1

2. Citramalate synthase
   Acetyl-CoA + H2O + Pyruvate → CoA + H+ + Citramalate  (cytosol)
   Genes: WP_092643058.1

3. Citramalate dehydratase
   Citramalate ⇌ H2O + Citraconate  (cytosol)

4. 3-methylmalate hydratase, EC 4.2.1.35
   H2O + Citraconate ⇌ D-erythro-3-Methylmalate  (cytosol)

5. 3-methylmalate dehydrogenase, EC 1.1.1
   NAD+ + D-erythro-3-Methylmalate → H+ + NADH + 2-methyl-3-oxosuccinate  (cytosol)
   Genes: WP_092643070.1

6. 2-methyl-3-oxosuccinate decarboxylation, EC 4.1.1.3
   H+ + 2-methyl-3-oxosuccinate → 2-Oxobutanoate + CO2  (cytosol)
   Genes: none (spontaneous)

7. LL-diaminopimelate aminotransferase, EC 2.6.1.83
   LL-2,6-Diaminoheptanedioate + 2-Oxoglutarate → L-Glutamate + H+ + H2O + 2,3,4,5-Tetrahydrodipicolinate  (cytosol)
   Genes: WP_092638650.1

8. Ornithine transacetylase, EC 2.3.1.35
   N2-Acetyl-L-ornithine + L-Glutamate ⇌ N-Acetyl-L-glutamate + Ornithine  (cytosol)
   Genes: WP_092643132.1

9. Phenylacetate-CoA ligase (hydroxyphenylacetate), EC 6.2.1.-
   ATP + CoA + 4-Hydroxyphenylacetate → AMP + Diphosphate + 4 Hydroxyphenylacetyl CoA C29H42N7O18P3S  (cytosol)
   Genes: WP_092638491.1

10. Phenylacetate-CoA ligase (indoleacetate)
   ATP + CoA + Indole 3 acetate → AMP + Diphosphate + S-2-(indol-3-yl)acetyl-CoA  (cytosol)
   Genes: WP_092638491.1

Genes: WP_092643070.1, WP_092639519.1, WP_092643058.1, WP_092638650.1, WP_092643132.1, WP_092638491.1

Subsystem: Amino Acid Metabolism